AGORA2 Acinetobacter sp WC 323: Pyrimidine catabolism
Organism: Acinetobacter sp WC 323
9 reactions and 6 genes.

1. Beta-Ureidopropionase (D-3-Amino-Isobutanoate Forming)
   3-Ureidoisobutyrate + Water + 2 proton → D-3-Amino-isobutanoate + Carbon dioxide + Ammonium  (cytosol)
   Genes: ACINWC323_RS11695

2. DUTP Diphosphatase, EC 3.6.1.-, 3.6.1.23, 3.6.1.9
   dUTP + Water → dUMP + proton + Diphosphate  (cytosol)
   Genes: ACINWC323_RS00560

3. 5-Nucleotidase (dUMP), EC 3.1.3.5, 3.1.3.89
   dUMP + Water → Deoxyuridine + hydrogenphosphate  (cytosol)
   Genes: ACINWC323_RS09455 or (ACINWC323_RS06865 or ACINWC323_RS02170)

4. 5-Nucleotidase (dCMP), EC 3.1.3.5, 3.1.3.89
   dCMP + Water → Deoxycytidine + hydrogenphosphate  (cytosol)
   Genes: ACINWC323_RS09455

5. 5-Nucleotidase (CMP), EC 3.1.3.5, 3.1.3.91
   CMP + Water → Cytidine + hydrogenphosphate  (cytosol)
   Genes: ACINWC323_RS09455

6. 5-Nucleotidase (dTMP), EC 3.1.3.35, 3.1.3.5, 3.1.3.89
   dTMP + Water → hydrogenphosphate + Thymidine  (cytosol)
   Genes: ACINWC323_RS09455

7. P1,P4-Bis(5-nucleosyl)-tetraphosphate nucleotidohydrolase, EC 3.6.1.17
   Water + P1,P4-Bis(5-uridyl) tetraphosphate; UppppU ⇌ 2 proton + UMP + UTP  (cytosol)
   Genes: ACINWC323_RS01400

8. 5-Nucleotidase (UMP), EC 3.1.3.5
   Water + UMP → hydrogenphosphate + Uridine  (cytosol)
   Genes: ACINWC323_RS09455

9. B-Ureidopropionase, EC 3.5.1.6
   N-carbamoyl-beta-alaninate + Water + 2 proton → beta-alanine + Carbon dioxide + Ammonium  (cytosol)
   Genes: ACINWC323_RS11695